AGORA2 Streptococcus pneumoniae 357: Methionine and cysteine metabolism
Organism: Streptococcus pneumoniae 357
17 reactions and 20 genes.

1. Methyltransferase, EC 2.1.1.-
   5 Methyltetrahydropteroyltri L glutamate + S-Adenosyl-L-homocysteine + H+ <=> S-Adenosyl-L-methionine + Tetrahydropteroyltri L glutamate  (cytosol)
   Genes: C944_RS21250

2. homoserine O-succinyltransferase, EC 2.3.1.46
   L-homoserine + Succinyl-CoA => CoA + O-Succinyl-L-homoserine  (cytosol)
   Genes: 1238422.3.388.peg

3. O-succinylhomoserine lyase reversible, EC 4.2.99.9
   L-cysteine + O-Succinyl-L-homoserine <=> L-cystathionine + H+ + Succinate  (cytosol)
   Genes: C944_RS14910

4. cystathionine b-lyase, EC 4.4.1.8
   L-cystathionine + H2O => L-homocysteine + Ammonium + Pyruvate  (cytosol)
   Genes: 1238422.3.1012_18.peg

5. Cystathionine Beta-Synthase, EC 4.2.1.22
   L-homocysteine + L-serine => L-cystathionine + H2O  (cytosol)
   Genes: 1238422.3.1794_5.peg

6. 5 methyltetrahydropteroyltriglutamate homocysteine S methyltransferase, EC 2.1.1.14
   5 Methyltetrahydropteroyltri L glutamate + L-homocysteine => L-methionine + Tetrahydropteroyltri L glutamate  (cytosol)
   Genes: 1238422.3.1738_18.peg

7. Methionine Adenosyltransferase, EC 2.5.1.6
   ATP + H2O + L-methionine => S-Adenosyl-L-methionine + phosphate + Diphosphate  (cytosol)
   Genes: C944_RS20785

8. L-methionine-S-oxide reductase, reversible, EC 1.8.4.13, 1.8.4.14
   L-Methionine Sulfoxide + Reduced thioredoxin <=> H2O + L-methionine + Oxidized thioredoxin  (cytosol)
   Genes: C944_RS14485 or C944_RS20015

9. cysteine synthase (Thiosulfate), EC 2.5.1.47
   O-Acetyl-L-serine + Reduced thioredoxin + thiosulfate(2-) <=> Acetate + L-cysteine + H+ + Sulfite + Oxidized thioredoxin  (cytosol)
   Genes: C944_RS21510

10. Cysteine Desulfhydrase, EC 4.4.1.1
   L-cysteine + H2O => Hydrogen sulfide + Ammonium + Pyruvate  (cytosol)
   Genes: C944_RS17970

11. O-acetylhomoserine (thiol)-lyase, EC 2.5.1.49
   O-Acetyl-L-homoserine + Hydrogen sulfide => Acetate + H+ + L-homocysteine  (cytosol)
   Genes: 1238422.3.419.peg or 1238422.3.420.peg

12. cysteine synthase, EC 2.5.1.47
   O-Acetyl-L-serine + Hydrogen sulfide => Acetate + L-cysteine + H+  (cytosol)
   Genes: 1238422.3.1794_5.peg

13. O-Acetyl-L-homoserine succinate-lyase (adding cysteine), EC 2.5.1.48
   O-Acetyl-L-homoserine + L-cysteine => Acetate + L-cystathionine + H+  (cytosol)
   Genes: 1238422.3.328.peg

14. O-succinylhomoserine lyase (elimination), reversible, EC 4.2.99.9
   H2O + O-Succinyl-L-homoserine <=> 2-Oxobutanoate + H+ + Ammonium + Succinate  (cytosol)
   Genes: C944_RS14910

15. S-ribosylhomocysteine cleavage enzyme, EC 4.4.1.21
   S-Ribosyl-L-homocysteine => 4,5-dihydroxy-2,3-pentanedione + L-homocysteine  (cytosol)
   Genes: C944_RS23695

16. Serine acetyltransferase (EC 2.3.1.30)
   Acetyl-CoA + L-serine => O-Acetyl-L-serine + CoA  (cytosol)
   Genes: 1238422.3.1359_3.peg or 1238422.3.1734_1.peg or 1238422.3.1735_1.peg

17. L-Serine Ammonia-Lyase Ec:4.3.1.17
   L-serine => Ammonium + Pyruvate  (cytosol)
   Genes: C944_RS23655 and C944_RS23660

Genes: C944_RS21250, 1238422.3.419.peg, 1238422.3.420.peg, C944_RS17970, 1238422.3.1794_5.peg, C944_RS21510, 1238422.3.1012_18.peg, 1238422.3.388.peg, C944_RS20785, 1238422.3.328.peg, C944_RS14485, C944_RS20015, 1238422.3.1738_18.peg, C944_RS23695, 1238422.3.1359_3.peg, 1238422.3.1734_1.peg, 1238422.3.1735_1.peg, C944_RS14910, C944_RS23655, C944_RS23660